iTH366_modified_tewari (Nexia23/Plasmodium_abs_FBA): Exchange
Organism: an organism or community that the file does not name
115 reactions.

reaction | equation | compartment | EC | gene rule | PMID
3MOBtmt | 3-Methyl-2-oxobutanoate [mito] <-> 3-Methyl-2-oxobutanoate [cyto] | several | - | - | -
methylenetetrahydrofolate reductase | H + 5-10-Methylenetetrahydrofolate + Nicotinamide-adenine-dinucleotide-phosphate-reduced -> 5-Methyltetrahydrofolate + Nicotinamide-adenine-dinucleotide-phosphate | cyto | 1.7.99.5 | - | -
biomass | 0.000223 10-Formyltetrahydrofolate [cyto] + 0.1364 L-Alanyl-tRNA-Ala [cyto] + 0.000223 S-Adenosyl-L-methionine [cyto] + 0.1349 L-Arginyl-tRNA-Arg [cyto] + 0.6245 L-Asparaginyl-tRNA-Asn [cyto] + 0.2994 L-Aspartyl-tRNA-Asp [cyto] + 60.01 ATP [cyto] + 0.0519 Cholesterol [extra] + 0.00251 Cardiolipin [cyto] + 0.000576 Coenzyme-A [cyto] + 0.0437 CTP [cyto] + 0.0674 L-Cysteinyl-tRNA-Cys [cyto] + 0.02721 dATP [cyto] + 0.00655 dCTP [cyto] + 0.00655 dGTP [cyto] + 0.02721 dTTP [cyto] + 0.000223 Flavin-adenine-dinucleotide-oxidized [cyto] + 0.007106 Fe2 [cyto] + 0.007106 Fe3 [cyto] + 0.1353 L-Glutaminyl-tRNA-Gln [cyto] + 0.3505 L-Glutamyl-tRNA-Glu [cyto] + 0.1827 Glycyl-tRNA-Gly [cyto] + 0.06241 GTP [cyto] + 59.81 H2O [cyto] + 0.1063 L-Histidyl-tRNA-His [cyto] + 0.3566 L-Isoleucyl-tRNA-Ile [cyto] + 0.3405 L-Leucyl-tRNA-Leu [cyto] + 0.5124 L-Lysine-tRNA-Lys [cyto] + 0.1019 L-Methionyl-tRNA-Met [cyto] + 0.000223 5-10-Methylenetetrahydrofolate [cyto] + 0.001831 Nicotinamide-adenine-dinucleotide [cyto] + 0.000447 Nicotinamide-adenine-dinucleotide-phosphate [cyto] + 0.011843 Ammonium [cyto] + 0.04756 Phosphatidylcholine [cyto] + 0.02388 Phosphatidylethanolamine [cyto] + 0.000223 Protoheme [mito] + 0.1823 L-Phenylalanyl-tRNA-Phe [cyto] + 0.1085 L-Prolyl-tRNA-Pro [cyto] + 0.003351 Phosphatidylserine [cyto] + 0.002047 phosphatidyl-1D-myo-inositol [cyto] + 0.0479 Putrescine [cyto] + 0.000223 Pyridoxal-5-phosphate [cyto] + 0.000223 Ubiquinol-8 [mito] + 0.000223 Riboflavin [cyto] + 0.3055 L-Seryl-tRNA-Ser [cyto] + 0.003948 Sulfate [cyto] + 0.005165 Sphingomyelin [cyto] + 0.00959 Spermidine [cyto] + 0.000223 5-6-7-8-Tetrahydrofolate [cyto] + 0.000223 Thiamine-diphosphate [cyto] + 0.2045 L-Threonyl-tRNA-Thr [cyto] + 0.02095 L-Tryptophanyl-tRNA-Trp [cyto] + 0.1379 L-Tyrosyl-tRNA-Tyr [cyto] + 0.2219 UTP [cyto] + 0.203 L-Valyl-tRNA-Val [cyto] -> 59.81 ADP [cyto] + 59.81 H [cyto] + 59.806 Phosphate [cyto] + 0.59553 Diphosphate [cyto] + 0.1364 tRNA-Ala [cyto] + 0.1349 tRNA-Arg [cyto] + 0.6245 tRNA-Asn [cyto] + 0.2994 tRNA-Asp [cyto] + 0.0674 tRNA-Cys [cyto] + 0.1353 tRNA-Gln [cyto] + 0.3505 tRNA-Glu [cyto] + 0.1827 tRNA-Gly [cyto] + 0.1063 tRNA-His [cyto] + 0.3566 tRNA-Ile [cyto] + 0.3405 tRNA-Leu [cyto] + 0.5124 tRNA-Lys [cyto] + 0.1019 tRNA-Met [cyto] + 0.1823 tRNA-Phe [cyto] + 0.1085 tRNA-Pro [cyto] + 0.3055 tRNA-Ser [cyto] + 0.2045 tRNA-Thr [cyto] + 0.02095 tRNA-Trp [cyto] + 0.1379 tRNA-Tyr [cyto] + 0.203 tRNA-Val [cyto] | several | - | - | -
Boundary reactions, cyto, closed by default: 4-Hydroxy-benzyl-alcohol; 4-hydroxy-5-methyl-3-2H-furanone.
Boundary reactions, extra, closed by default: 4-Aminobutanoate; Acetate; Acetaldehyde; Adenine; 2-Oxoglutarate; Citrate; Cytidine; Deoxyadenosine; diacylglycerol; Deoxycytidine; Deoxyguanosine; Deoxyinosine; Deoxyuridine; Ethanolamine; D-Fructose-6-phosphate; 6-hydroxymethyl-dihydropterin; 4-Aminobenzoate; D-Fructose; Fumarate; D-Glucose-6-phosphate; D-Glucosamine; D-Glucosamine-6-phosphate; Reduced-glutathione; Hydrogen-peroxide; Homocysteine; phosphatidyl-1D-myo-inositol; myo-Inositol; L-Malate; Maltose; D-Mannose; Nicotinate; Ammonium; Nitric-oxide; Nitrite; Nitrate; Superoxide-anion; Phosphatidylethanolamine; Phosphatidylcholine; Putrescine; Pyruvate; D-Sorbitol; Spermidine; Succinate; Thymidine; Uracil; Uridine; Xanthosine-5-phosphate; Xanthosine; 4-Amino-5-hydroxymethyl-2-methylpyrimidine.
Boundary reactions, extra, enters the system: Adenosine; Choline; Cholesterol; Decanoate-n-C100; Dodecanoate-n-C120; Fe2; olate; D-Glucose; Guanosine; Guanine; Hexadecanoate-n-C160; Hexadecenoate-n-C161; Hexanoate-n-C60; Hypoxanthine; L-Isoleucine; Inosine; Nicotinamide; O2; octadecanoate-n-C180; octadecenoate-n-C181; octanoate-n-C80; Phosphate; R-Pantothenate; Riboflavin; Sulfate; Thiamin; tetradecanoate-n-C140; tetradecenoate-n-C141; Xanthine; Hemoglobin.
Boundary reactions, extra, leaves the system: L-Alanine; L-Arginine; L-Asparagine; L-Aspartate; CO2; L-Cysteine; Formate; L-Glutamine; L-Glutamate; Glycine; Glycerol; Oxidized-glutathione; H; H2O; L-Histidine; D-Lactate; L-Lactate; L-Leucine; L-Lysine; L-Methionine; Ornithine; L-Phenylalanine; L-Proline; L-Serine; L-Threonine; L-Tryptophan; L-Tyrosine; Urea; L-Valine; ATP.
Boundary reactions, extra, both ways: ADP.